One subsystem of AGORA2 Streptococcus pyogenes MGAS8232, a genome-scale metabolic model of Streptococcus pyogenes MGAS8232, version 2.01: 5 reactions and 11 genes.

- (R)-3-hydroxybutyrate + NAD+ <=> Acetoacetate + H+ + NADH in the cytosol. (R)-3-Hydroxybutanoate:NAD+ oxidoreductase (EC 1.1.1.30), encoded by SPYM18_RS07120.
- Acetoacetate + Butanoyl-CoA <=> Acetoacetyl-CoA + Butyrate in the cytosol. butyrate---acetoacetate CoA-transferase (EC 2.8.3.9), encoded by (SPYM18_RS00805 or SPYM18_RS07110) or (SPYM18_RS00810 or SPYM18_RS07115).
- R R 2 3 Butanediol + NAD+ <=> (R)-Acetoin + H+ + NADH in the cytosol. R R butanediol dehydrogenase (EC 1.1.1.4), encoded by SPYM18_RS03030.
- (R)-Acetoin + CoA + NAD+ <=> Acetaldehyde + Acetyl-CoA + H+ + NADH in the cytosol. acetoin dehydrogenase complex (EC 2.3.1.190), encoded by SPYM18_RS04380 and SPYM18_RS04370 and SPYM18_RS04365 and SPYM18_RS04360.
- H2O + NAD+ + Succinic semialdehyde <=> 2 H+ + NADH + Succinate in the cytosol. succinate-semialdehyde dehydrogenase (NAD), reversible (EC 1.2.1.16, 1.2.1.24), encoded by SPYM18_RS04500.

Genes: SPYM18_RS04380, SPYM18_RS04370, SPYM18_RS04365, SPYM18_RS04360, SPYM18_RS00805, SPYM18_RS07110, SPYM18_RS00810, SPYM18_RS07115, SPYM18_RS07120, SPYM18_RS03030, SPYM18_RS04500

Subsystem: Butanoate metabolism